Galactose metabolism in Bifidobacterium animalis lactis Bi 07
Subsystem of AGORA2 Bifidobacterium animalis lactis Bi 07, a genome-scale metabolic model of Bifidobacterium animalis lactis Bi 07, version 2.01. It holds 7 reactions and 9 genes.

1. b-galactosidase (LACZ), EC 3.2.1.23
   H2O + Lactose → D-Galactose + D-glucose  (cytosol)
   Genes: 742729.5.peg.487 or 742729.5.peg.1516 or 742729.5.peg.50 or 742729.5.peg.495 or 742729.5.peg.276
   MetaNetX MNXR93705

2. Galactokinase (GALK), EC 2.7.1.6
   ATP + D-Galactose → ADP + D-galactopyranose 1-phosphate + H+  (cytosol)
   Genes: 742729.5.peg.1359
   MetaNetX MNXR32659

3. Galactose-1-Phosphate Uridylyltransferase (GALT), EC 2.7.7.10, 2.7.7.64
   D-galactopyranose 1-phosphate + H+ + UTP ⇌ Diphosphate + UDP-D-galactose(2-)  (cytosol)
   Genes: 742729.5.peg.1360
   Rhea 14212; KEGG R00502; MetaNetX MNXR100014

4. UDPglucose 4-Epimerase (UDPG4E), EC 5.1.3.2
   UDPglucose ⇌ UDP-D-galactose(2-)  (cytosol)
   Genes: 742729.5.peg.471
   KEGG R00291; MetaNetX MNXR105057

5. UDPglucose-Hexose-1-Phosphate Uridylyltransferase (UGLT), EC 2.7.7.12
   D-galactopyranose 1-phosphate + UDPglucose ⇌ D-Glucose 1-phosphate + UDP-D-galactose(2-)  (cytosol)
   KEGG R00955; MetaNetX MNXR105090

6. UTP-Glucose-1-Phosphate Uridylyltransferase (GALU), EC 2.7.7.9
   D-Glucose 1-phosphate + H+ + UTP ⇌ Diphosphate + UDPglucose  (cytosol)
   Genes: 742729.5.peg.817
   MetaNetX MNXR69105

7. Tagatose-bisphosphate aldolase (TGBPA), EC 4.1.2.40
   D-Tagatose 1,6-biphosphate ⇌ Dihydroxyacetone phosphate + Glyceraldehyde 3-phosphate  (cytosol)
   MetaNetX MNXR51075